De Novo Triacylglycerol Biosynthesis TG(16:1(9Z)/20:0/22:1(13Z)) (SMP0074403, PW075419)

Organism: Bos taurus
Category: Metabolic
Propagated by homology from PW022124

Summary:
A triglyceride (TG, triacylglycerol, TAG, or triacylglyceride) is an ester derived from glycerol and three fatty acids. Triglycerides are the main constituents of body fat in humans and other animals, as well as vegetable fat. They are also present in the blood to enable the bidirectional transference of adipose fat and blood glucose from the liver, and are a major component of human skin oils (Wikipedia). De novo biosynthesis of triglycerides is also known as the phosphatidic acid pathway, and it is mainly associated with the liver and adipose tissue. All membrane-localized enzymes are coloured dark green in the image. First, dihydroxyacetone phosphate (or glycerone phosphate) from glycolysis is used by the cytosolic enzyme glycerol-3-phosphate dehydrogenase [NAD(+)] to synthesize sn-glycerol 3-phosphate. Second, the mitochondrial outer membrane enzyme glycerol-3-phosphate acyltransferase esterifies an acyl-group to the sn-1 position of sn-glycerol 3-phosphate to form 1-acyl-sn-glycerol 3-phosphate (lysophosphatidic acid or LPA). The next three steps are localized to the endoplasmic reticulum membrane. The enzyme 1-acyl-sn-glycerol-3-phosphate acyltransferase converts LPA into phosphatidic acid (1,2-diacyl-sn-glycerol 3-phosphate) by esterifying an acyl-group to the sn-2 position of the glycerol backbone. Next, magnesium-dependent phosphatidate phosphatase catalyzes the conversion of phosphatidic acid into diacylglycerol. Last, the enzyme diacylglycerol O-acyltransferase synthesizes triacylglycerol from diacylglycerol and a fatty acyl-CoA.

Proteins:
Glycerol-3-phosphate dehydrogenase [NAD(+)], cytoplasmic (GPD1, Q5EA88); Dihydroxyacetone phosphate acyltransferase (GNPAT, A4IF87); Lipin 1 (LPIN1, E1BPE8); Diacylglycerol O-acyltransferase 1 (DGAT1, Q8MK44); 1-acyl-sn-glycerol-3-phosphate acyltransferase alpha (AGPAT1, Q95JH2)

Metabolites:
Coenzyme A; DG(16:1(9Z)/20:0/0:0); Dihydroxyacetone phosphate; Eicosanoyl-CoA; Erucoyl-CoA; Glycerol 3-phosphate; Hydrogen Ion; LPA(16:1(9Z)/0:0); NAD; NADH; PA(16:1(9Z)/20:0); Palmitoleyl-CoA; Phosphate; TG(16:1(9Z)/20:0/22:1(13Z)); Water

Reactions:
1. NADH + Dihydroxyacetone phosphate + Hydrogen Ion => NAD + Glycerol 3-phosphate; enzyme: Glycerol-3-phosphate dehydrogenase [NAD(+)], cytoplasmic (GPD1)
2. Palmitoleyl-CoA + Glycerol 3-phosphate => Coenzyme A + LPA(16:1(9Z)/0:0); enzyme: Dihydroxyacetone phosphate acyltransferase (GNPAT)
3. Transport: LPA(16:1(9Z)/0:0) [Mitochondrial Outer Membrane] => LPA(16:1(9Z)/0:0) [Endoplasmic Reticulum Membrane]
4. Eicosanoyl-CoA + LPA(16:1(9Z)/0:0) => Coenzyme A + PA(16:1(9Z)/20:0); enzyme: 1-acyl-sn-glycerol-3-phosphate acyltransferase alpha (AGPAT1)
5. Water + PA(16:1(9Z)/20:0) => DG(16:1(9Z)/20:0/0:0) + Phosphate; enzyme: Lipin 1 (LPIN1)
6. DG(16:1(9Z)/20:0/0:0) + Erucoyl-CoA => Coenzyme A + TG(16:1(9Z)/20:0/22:1(13Z)); enzyme: Diacylglycerol O-acyltransferase 1 (DGAT1)

Linked pathways:
Glycolysis via Dihydroxyacetone phosphate

References:
PMID 8944226